Pathway: Metabolic pathways - Nitratidesulfovibrio vulgaris Miyazaki F (part 5 of 6)
KEGG pathway dvm01100
Organism: Nitratidesulfovibrio vulgaris Miyazaki F (Prokaryotes > Bacteria > Thermodesulfobacteriota > Nitratidesulfovibrio)
Projected from a reference pathway through KEGG orthologs, so not all of it need apply to this organism.

[Further reactions]
  L-Histidine <=> D-Histidine (R12313, EC 5.1.1.24). Catalysed by histidine racemase: DvMF_1168.
  D-Mannose 6-phosphate <=> 3-Deoxy-D-glycero-D-galacto-non-2-ulopyranosonate 9-phosphate. Phosphoenolpyruvate + D-Mannose 6-phosphate + H2O <=> 3-Deoxy-D-glycero-D-galacto-non-2-ulopyranosonate 9-phosphate + Orthophosphate (R11439, EC 2.5.1.132). Catalysed by sialic acid synthase: DvMF_1832.
  UDP-glucuronate <=> UDP-D-xylose. UDP-glucuronate <=> UDP-D-xylose + CO2 (R01384, EC 4.1.1.35). Catalysed by UDP-glucuronate decarboxylase: DvMF_1312.
  N,N'-Diacetyllegionaminate <=> CMP-N,N'-diacetyllegionaminate. CTP + N,N'-Diacetyllegionaminate <=> CMP-N,N'-diacetyllegionaminate + Diphosphate (R10182, EC 2.7.7.82). Catalysed by CMP-N,N'-diacetyllegionaminic acid synthase: DvMF_1844.
  Nitrite <=> Ammonia. Ammonia + 2 H2O + 6 Ferricytochrome c <=> Nitrite + 6 Ferrocytochrome c + 6 H+ (R05712, EC 1.7.2.2). Catalysed by nitrite reductase (cytochrome c-552): Nitrite reductase (cytochrome (DvMF_1490), Nitrite reductase (cytochrome (DvMF_2385); cytochrome c nitrite reductase small subunit: DvMF_1491, DvMF_2386.
  GDP-4-dehydro-6-deoxy-D-mannose <=> GDP-L-fucose. GDP-L-fucose + NADP+ <=> GDP-4-dehydro-6-deoxy-D-mannose + NADPH + H+ (R05692, EC 1.1.1.271). Catalysed by GDP-L-fucose synthase: DvMF_2695.
  UDP-N-acetyl-alpha-D-glucosamine <=> UDP-N-acetyl-D-mannosamine (R00420, EC 5.1.3.14). Catalysed by UDP-N-acetylglucosamine 2-epimerase (non-hydrolysing): DvMF_2638.
  Hexadecanoic acid <=> Palmitoyl-CoA. ATP + Hexadecanoic acid + CoA <=> AMP + Palmitoyl-CoA + Diphosphate (R01280, EC 6.2.1.3). Catalysed by long-chain-fatty-acid---CoA ligase: DvMF_0256, DvMF_2243.
  Ubiquinone + NADH + H+ => Ubiquinol + NAD+. Ubiquinone + NADH + H+ + 4 H+ <=> Ubiquinol + NAD+ + 4 H+ (R11945, EC 7.1.1.2). Catalysed by NADH-quinone oxidoreductase subunit A: DvMF_1593; NADH-quinone oxidoreductase subunit B: DvMF_1594; NADH-quinone oxidoreductase subunit C: DvMF_1595; NADH-quinone oxidoreductase subunit D: DvMF_1596; NADH-quinone oxidoreductase subunit H: DvMF_1597; NADH-quinone oxidoreductase subunit I: DvMF_1598; NADH-quinone oxidoreductase subunit K: DvMF_1600; NADH-quinone oxidoreductase subunit M: DvMF_1604; NADH-quinone oxidoreductase subunit N: DvMF_1605; NAD(P)H-quinone oxidoreductase subunit 6: DvMF_1599.
  D-Ribose 5-phosphate <=> 5-Phospho-alpha-D-ribose 1-diphosphate. ATP + D-Ribose 5-phosphate <=> AMP + 5-Phospho-alpha-D-ribose 1-diphosphate (R01049, EC 2.7.6.1). Catalysed by ribose-phosphate pyrophosphokinase: DvMF_0487.
  (Glc)3 (GlcNAc)2 (Man)9 (PP-Dol)1 + Protein asparagine <=> Dolichyl diphosphate + (Glc)3 (GlcNAc)2 (Man)9 (Asn)1. Protein asparagine + G00008 <=> Dolichyl diphosphate + G00009 (R05976, EC 2.4.99.18). Catalysed by dolichyl-diphosphooligosaccharide---protein glycosyltransferase: DvMF_0846.
  2-Oxoadipate <=> Glutaryl-CoA. 2-Oxoadipate + CoA + NAD+ <=> Glutaryl-CoA + CO2 + NADH + H+ (R01933, EC 1.2.1.-). Catalysed by dihydrolipoyl dehydrogenase: DvMF_0222.
  Malonyl-[acyl-carrier protein] + Hexadecanoyl-[acp] <=> 3-Oxostearoyl-[acp]. Hexadecanoyl-[acp] + Malonyl-[acyl-carrier protein] <=> 3-Oxostearoyl-[acp] + Acyl-carrier protein + CO2 (R07762, EC 2.3.1.179). Catalysed by 3-oxoacyl-[acyl-carrier-protein] synthase II: DvMF_1006, DvMF_3098.
  3-Oxostearoyl-[acp] <=> (3R)-3-Hydroxyoctadecanoyl-[acyl-carrier protein]. 3-Oxostearoyl-[acp] + NADPH + H+ <=> (3R)-3-Hydroxyoctadecanoyl-[acyl-carrier protein] + NADP+ (R07763, EC 1.1.1.100). Catalysed by 3-oxoacyl-[acyl-carrier protein] reductase: DvMF_1004, DvMF_2858, DvMF_3100.
  (3R)-3-Hydroxyoctadecanoyl-[acyl-carrier protein] <=> (2E)-Octadecenoyl-[acp]. (3R)-3-Hydroxyoctadecanoyl-[acyl-carrier protein] <=> (2E)-Octadecenoyl-[acp] + H2O (R07764, EC 2.3.1.-, 4.2.1.-). Catalysed by 3-hydroxyacyl-[acyl-carrier-protein] dehydratase: DvMF_3000.
  (2E)-Octadecenoyl-[acp] <=> Octadecanoyl-[acyl-carrier protein]. (2E)-Octadecenoyl-[acp] + NADH + H+ <=> Octadecanoyl-[acyl-carrier protein] + NAD+ (R07765, EC 1.3.1.9). Catalysed by enoyl-[acyl-carrier protein] reductase I: DvMF_2816.
  Retinol <=> Retinal. Retinol + NAD+ <=> Retinal + NADH + H+ (R02124, EC 1.1.1.1). Catalysed by alcohol dehydrogenase: DvMF_0330, DvMF_1315, DvMF_1433.
  CoA <=> Acyl-carrier protein. CoA + Apo-[acyl-carrier protein] <=> Adenosine 3',5'-bisphosphate + Acyl-carrier protein (R01625, EC 2.7.8.7). Catalysed by holo-[acyl-carrier protein] synthase: DvMF_0280.
  Pantetheine 4'-phosphate <=> Dephospho-CoA. Dephospho-CoA + H2O <=> Pantetheine 4'-phosphate + AMP (R03036, EC 3.6.1.9). Catalysed by nucleoside triphosphate diphosphatase: DvMF_3078.
  Propanoyl-CoA <=> Propanoyl phosphate. Propanoyl-CoA + Orthophosphate <=> Propanoyl phosphate + CoA (R00921, EC 2.3.1.8). Catalysed by phosphate acetyltransferase: DvMF_1864.
  Fumarate <=> L-Aspartate. L-Aspartate <=> Fumarate + Ammonia (R00490, EC 4.3.1.1). Catalysed by aspartate ammonia-lyase: DvMF_0565.
  L-Glutamate <=> L-Glutamine. L-Glutamine + H2O <=> L-Glutamate + Ammonia (R00256, EC 3.5.1.2, 6.3.5.5). Catalysed by carbamoyl-phosphate synthase large subunit: DvMF_2306; carbamoyl-phosphate synthase small subunit: DvMF_2370; phosphoribosylformylglycinamidine synthase subunit PurQ / glutaminase: DvMF_0434.
  L-Glutamate <=> D-Glutamate (R00260, EC 5.1.1.3). Catalysed by glutamate racemase: DvMF_2810.
  2-Oxoglutarate <=> L-Glutamate. 2 L-Glutamate + NADP+ <=> L-Glutamine + 2-Oxoglutarate + NADPH + H+ (R00114, EC 1.4.1.13). Catalysed by glutamate synthase (NADPH) large chain: DvMF_2388; glutamate synthase (NADPH) small chain: DvMF_0446, DvMF_0938.
  L-Glutamate <=> (S)-1-Pyrroline-5-carboxylate. (S)-1-Pyrroline-5-carboxylate + NAD+ + 2 H2O <=> L-Glutamate + NADH + H+ (R00707, EC 1.2.1.88). Catalysed by RHH-type transcriptional regulator, proline utilization regulon repressor / proline dehydrogenase / delta 1-pyrroline-5-carboxylate dehydrogenase: DvMF_2146.
  2-Oxoglutarate <=> L-Glutamate. L-Glutamate + NAD+ + H2O <=> 2-Oxoglutarate + Ammonia + NADH + H+ (R00243, EC 1.4.1.2). Catalysed by glutamate dehydrogenase: DvMF_1346.
  2-Hydroxy-3-oxopropanoate <=> 2-Dehydro-3-deoxy-D-glucarate. 2-Hydroxy-3-oxopropanoate + Pyruvate <=> 2-Dehydro-3-deoxy-D-glucarate (R03277, EC 4.1.2.20). Catalysed by 2-dehydro-3-deoxyglucarate aldolase: DvMF_1898.
  (4R)-4-Hydroxy-2-oxoglutarate <=> L-erythro-4-Hydroxyglutamate. L-erythro-4-Hydroxyglutamate + 2-Oxoglutarate <=> (4R)-4-Hydroxy-2-oxoglutarate + L-Glutamate (R05052, EC 2.6.1.1). Catalysed by aspartate aminotransferase: DvMF_2204; aspartate aminotransferase: DvMF_2889.
  L-erythro-4-Hydroxyglutamate <=> L-1-Pyrroline-3-hydroxy-5-carboxylate. L-1-Pyrroline-3-hydroxy-5-carboxylate + NAD+ + 2 H2O <=> L-erythro-4-Hydroxyglutamate + NADH + H+ (R04444, EC 1.2.1.88). Catalysed by RHH-type transcriptional regulator, proline utilization regulon repressor / proline dehydrogenase / delta 1-pyrroline-5-carboxylate dehydrogenase: DvMF_2146.
  L-erythro-4-Hydroxyglutamate <=> L-1-Pyrroline-3-hydroxy-5-carboxylate. L-1-Pyrroline-3-hydroxy-5-carboxylate + NADP+ + 2 H2O <=> L-erythro-4-Hydroxyglutamate + NADPH + H+ (R04445, EC 1.2.1.88). Catalysed by RHH-type transcriptional regulator, proline utilization regulon repressor / proline dehydrogenase / delta 1-pyrroline-5-carboxylate dehydrogenase: DvMF_2146.
  L-erythro-4-Hydroxyglutamate <=> L-4-Hydroxyglutamate semialdehyde. L-erythro-4-Hydroxyglutamate + NADH + H+ <=> L-4-Hydroxyglutamate semialdehyde + NAD+ + H2O (R05051, EC 1.2.1.88). Catalysed by RHH-type transcriptional regulator, proline utilization regulon repressor / proline dehydrogenase / delta 1-pyrroline-5-carboxylate dehydrogenase: DvMF_2146.
  Glyoxylate <=> Glycolate. Glycolate + Acceptor <=> Glyoxylate + Reduced acceptor (R00476, EC 1.1.99.14). Catalysed by glycolate dehydrogenase FAD-linked subunit: DvMF_1862, DvMF_2875; glycolate dehydrogenase iron-sulfur subunit: DvMF_1863, DvMF_2874.
  Pyridoxine <=> Pyridoxine phosphate. ATP + Pyridoxine <=> ADP + Pyridoxine phosphate (R01909, EC 2.7.1.35). Catalysed by pyridoxine kinase: DvMF_2811.
  Hydroxypyruvate <=> 2-Hydroxy-3-oxopropanoate (R01394, EC 5.3.1.22). Catalysed by hydroxypyruvate isomerase: DvMF_2929.
  Glycine <=> L-Threonine. L-Threonine <=> Glycine + Acetaldehyde (R00751, EC 4.1.2.48). Catalysed by threonine aldolase: DvMF_0572.
  Ammonia <=> Hydroxylamine. Ammonia + NAD+ + H2O <=> Hydroxylamine + NADH + H+ (R00143, EC 1.7.99.1). Catalysed by hydroxylamine reductase: DvMF_0988.
  Acetate <=> Acetyl adenylate. ATP + Acetate <=> Diphosphate + Acetyl adenylate (R00316, EC 6.2.1.1). Catalysed by acetyl-CoA synthetase: DvMF_0003, DvMF_1775, DvMF_2783.
  Acetyl adenylate <=> Acetyl-CoA. Acetyl adenylate + CoA <=> AMP + Acetyl-CoA (R00236, EC 6.2.1.1). Catalysed by acetyl-CoA synthetase: DvMF_0003, DvMF_1775, DvMF_2783.
  Acetaldehyde <=> Acetate. Acetaldehyde + NAD+ + H2O <=> Acetate + NADH + H+ (R00710, EC 1.2.1.3). Catalysed by aldehyde dehydrogenase (NAD+): DvMF_2633.
  Acetaldehyde <=> Phosphonoacetaldehyde. Phosphonoacetaldehyde + H2O <=> Acetaldehyde + Orthophosphate (R00747, EC 3.11.1.1). Catalysed by phosphonoacetaldehyde hydrolase: DvMF_0514.
  (S)-Lactate <=> (R)-Lactate (R01450, EC 5.1.2.1). Catalysed by lactate racemase: DvMF_1997.
  Pyruvate <=> (R)-Lactate. (R)-Lactate + 2 Ferricytochrome c <=> Pyruvate + 2 Ferrocytochrome c + 2 H+ (R00197, EC 1.1.2.4). Catalysed by D-lactate dehydrogenase (cytochrome): DvMF_1567.
  Acetyl phosphate <=> Acetate. Acetyl phosphate + H2O <=> Acetate + Orthophosphate (R00317, EC 3.6.1.7). Catalysed by acylphosphatase: DvMF_3085.
  Pyruvate <=> (R)-Lactate. (R)-Lactate + Acceptor <=> Pyruvate + Reduced acceptor (R00297, EC 1.1.99.6). Catalysed by D-lactate dehydrogenase: DvMF_2196.
  Pyruvate <=> L-Cysteine. L-Cysteine + H2O <=> Hydrogen sulfide + Pyruvate + Ammonia (R00782, EC 4.4.1.13). Catalysed by cysteine-S-conjugate beta-lyase: DvMF_1822.
  L-Cystine <=> Thiocysteine. L-Cystine + H2O <=> Pyruvate + Ammonia + Thiocysteine (R02408, EC 4.4.1.13). Catalysed by cysteine-S-conjugate beta-lyase: DvMF_1822.
  L-Cysteate <=> 3-Sulfopyruvate. L-Cysteate + 2-Oxoglutarate <=> 3-Sulfopyruvate + L-Glutamate (R02433, EC 2.6.1.1). Catalysed by aspartate aminotransferase: DvMF_2204; aspartate aminotransferase: DvMF_2889.
  D-Alanine <=> D-Alanyl-D-alanine. ATP + 2 D-Alanine <=> ADP + Orthophosphate + D-Alanyl-D-alanine (R01150, EC 6.3.2.4). Catalysed by D-alanine-D-alanine ligase: DvMF_1246.
  3-Sulfinylpyruvate <=> 3-Sulfino-L-alanine. 3-Sulfino-L-alanine + 2-Oxoglutarate <=> 3-Sulfinylpyruvate + L-Glutamate (R02619, EC 2.6.1.1). Catalysed by aspartate aminotransferase: DvMF_2204; aspartate aminotransferase: DvMF_2889.
  L-Cysteine + [Enzyme]-cysteine <=> [Enzyme]-S-sulfanylcysteine. [Enzyme]-cysteine + L-Cysteine <=> [Enzyme]-S-sulfanylcysteine + L-Alanine (R07460, EC 2.8.1.7). Catalysed by cysteine desulfurase: DvMF_2659.
  Sulfoacetaldehyde <=> Acetyl phosphate. Sulfoacetaldehyde + Orthophosphate <=> Acetyl phosphate + Sulfite (R05651, EC 2.3.3.15). Catalysed by sulfoacetaldehyde acetyltransferase: DvMF_0515, DvMF_1934.
  Taurine <=> Sulfoacetaldehyde. Taurine + Pyruvate <=> Sulfoacetaldehyde + L-Alanine (R05652, EC 2.6.1.77). Catalysed by taurine-pyruvate aminotransferase: DvMF_0516.
  Mercaptopyruvate <=> L-Cysteine. L-Cysteine + 2-Oxoglutarate <=> Mercaptopyruvate + Glutamate (R00896, EC 2.6.1.1). Catalysed by aspartate aminotransferase: DvMF_2204; aspartate aminotransferase: DvMF_2889.
  Phosphoenolpyruvate <=> Pyruvate. Nucleoside triphosphate + Pyruvate <=> NDP + Phosphoenolpyruvate (R02320, EC 2.7.1.40). Catalysed by pyruvate kinase: DvMF_0965.
  Oxaloacetate <=> L-Aspartate. L-Aspartate + H2O + Oxygen <=> Oxaloacetate + Ammonia + Hydrogen peroxide (R00357, EC 1.4.3.16). Catalysed by L-aspartate oxidase: DvMF_0526, DvMF_2358.
  L-Threonine O-3-phosphate <=> D-1-Aminopropan-2-ol O-phosphate. L-Threonine O-3-phosphate <=> D-1-Aminopropan-2-ol O-phosphate + CO2 (R06530, EC 4.1.1.81). Catalysed by threonine-phosphate decarboxylase: DvMF_3015.
  Glyoxylate <=> Glycolate. Glycolate + NAD+ <=> Glyoxylate + NADH + H+ (R00717, EC 1.1.1.29). Catalysed by glycerate dehydrogenase: DvMF_0209.
  2-Oxoglutarate <=> Succinyl-CoA. 2-Oxoglutarate + CoA + NAD+ <=> Succinyl-CoA + CO2 + NADH + H+ (R08549, EC 1.2.1.105). Catalysed by dihydrolipoyl dehydrogenase: DvMF_0222.
  D-Glutamate <=> D-Glutamine. D-Glutamine + H2O <=> D-Glutamate + Ammonia (R01579, EC 3.5.1.2). Catalysed by phosphoribosylformylglycinamidine synthase subunit PurQ / glutaminase: DvMF_0434.
  5'-Methylthioadenosine <=> 5'-S-Methyl-5'-thioinosine. 5'-Methylthioadenosine + H2O <=> 5'-S-Methyl-5'-thioinosine + Ammonia (R09660, EC 3.5.4.31). Catalysed by 5-methylthioadenosine/S-adenosylhomocysteine deaminase: DvMF_0548.
  (S)-3-Hydroxyisobutyrate <=> (S)-Methylmalonate semialdehyde. (S)-3-Hydroxyisobutyrate + NAD+ <=> (S)-Methylmalonate semialdehyde + NADH + H+ (R05066, EC 1.1.1.31). Catalysed by 3-hydroxyisobutyrate dehydrogenase: DvMF_2320.
  (S)-Methylmalonate semialdehyde <=> Methylmalonate. (S)-Methylmalonate semialdehyde + NAD+ + H2O <=> Methylmalonate + NADH + H+ (R03869, EC 1.2.1.3). Catalysed by aldehyde dehydrogenase (NAD+): DvMF_2633.
  L-Phenylalanine <=> Phenethylamine. L-Phenylalanine <=> Phenethylamine + CO2 (R00699, EC 4.1.1.28). Catalysed by aromatic-L-amino-acid/L-tryptophan decarboxylase: DvMF_2916.
  Itaconate <=> Itaconyl-CoA. ATP + Itaconate + CoA <=> ADP + Orthophosphate + Itaconyl-CoA (R02404, EC 6.2.1.5). Catalysed by succinyl-CoA synthetase alpha subunit: DvMF_0026.
  6-Deoxy-5-ketofructose 1-phosphate <=> 2-Amino-3,7-dideoxy-D-threo-hept-6-ulosonic acid. L-Aspartate 4-semialdehyde + 6-Deoxy-5-ketofructose 1-phosphate <=> 2-Amino-3,7-dideoxy-D-threo-hept-6-ulosonic acid + Hydroxypyruvaldehyde phosphate (R08568, EC 2.2.1.10). Catalysed by fructose-bisphosphate aldolase / 2-amino-3,7-dideoxy-D-threo-hept-6-ulosonate synthase: DvMF_1751.
  2-Amino-3,7-dideoxy-D-threo-hept-6-ulosonic acid <=> 3-Dehydroquinate. 2-Amino-3,7-dideoxy-D-threo-hept-6-ulosonic acid + H2O + NAD+ <=> 3-Dehydroquinate + Ammonia + NADH + H+ (R08569, EC 1.4.1.24). Catalysed by 3-dehydroquinate synthase II: DvMF_1750.
  GTP <=> GMP. GTP + H2O <=> GMP + Diphosphate (R00426, EC 3.6.1.9). Catalysed by nucleoside triphosphate diphosphatase: DvMF_3078.
  GTP <=> Guanosine 3'-diphosphate 5'-triphosphate. ATP + GTP <=> AMP + Guanosine 3'-diphosphate 5'-triphosphate (R00429, EC 2.7.6.5). Catalysed by GTP diphosphokinase / guanosine-3',5'-bis(diphosphate) 3'-diphosphatase: DvMF_0787.
  Guanosine 3',5'-bis(diphosphate) <=> GDP. Guanosine 3',5'-bis(diphosphate) + H2O <=> GDP + Diphosphate (R00336, EC 3.1.7.2). Catalysed by GTP diphosphokinase / guanosine-3',5'-bis(diphosphate) 3'-diphosphatase: DvMF_0787.
  GDP <=> GTP. GTP + Pyruvate <=> GDP + Phosphoenolpyruvate (R00430, EC 2.7.1.40). Catalysed by pyruvate kinase: DvMF_0965.
  GTP <=> 3',5'-Cyclic GMP. GTP <=> 3',5'-Cyclic GMP + Diphosphate (R00434, EC 4.6.1.1). Catalysed by adenylate cyclase, class 2: DvMF_0460.
  Guanine <=> GMP. GMP + Diphosphate <=> Guanine + 5-Phospho-alpha-D-ribose 1-diphosphate (R01229, EC 2.4.2.22, 2.4.2.8). Catalysed by hypoxanthine phosphoribosyltransferase: DvMF_0473; xanthine phosphoribosyltransferase: DvMF_3025.
  Xanthine <=> Xanthosine 5'-phosphate. Xanthosine 5'-phosphate + Diphosphate <=> Xanthine + 5-Phospho-alpha-D-ribose 1-diphosphate (R02142, EC 2.4.2.22, 2.4.2.8). Catalysed by hypoxanthine phosphoribosyltransferase: DvMF_0473; xanthine phosphoribosyltransferase: DvMF_3025.
  Xanthosine 5'-phosphate <=> Xanthosine. Xanthosine 5'-phosphate + H2O <=> Xanthosine + Orthophosphate (R02719, EC 3.1.3.5). Catalysed by 5'/3'-nucleotidase: DvMF_0021, DvMF_2962.
  Xanthosine <=> Xanthine. Xanthosine + Orthophosphate <=> Xanthine + alpha-D-Ribose 1-phosphate (R02297, EC 2.4.2.1). Catalysed by purine-nucleoside phosphorylase: DvMF_0821.
  dGTP <=> dGMP. dGTP + H2O <=> dGMP + Diphosphate (R01855, EC 3.6.1.-). Catalysed by XTP/dITP diphosphohydrolase: DvMF_1699.
  Deoxyguanosine <=> dGMP. dGMP + H2O <=> Deoxyguanosine + Orthophosphate (R01968, EC 3.1.3.5). Catalysed by 5'/3'-nucleotidase: DvMF_0021, DvMF_2962.
  Deoxyguanosine <=> Guanine. Deoxyguanosine + Orthophosphate <=> Guanine + 2-Deoxy-D-ribose 1-phosphate (R01969, EC 2.4.2.1). Catalysed by purine-nucleoside phosphorylase: DvMF_0821.
  GTP <=> dGTP. GTP + Formate <=> dGTP + CO2 + H2O (R11633, EC 1.1.98.6). Catalysed by ribonucleoside-triphosphate reductase (formate): DvMF_1473, DvMF_1819.
  Tetrahydrofolate <=> 10-Formyltetrahydrofolate. 10-Formyltetrahydrofolate + H2O <=> Formate + Tetrahydrofolate (R00944, EC 3.5.1.10). Catalysed by formyltetrahydrofolate deformylase: DvMF_0189.
  Folinic acid <=> 5,10-Methenyltetrahydrofolate. ATP + Folinic acid + H+ <=> ADP + Orthophosphate + 5,10-Methenyltetrahydrofolate (R02301, EC 6.3.3.2). Catalysed by 5-formyltetrahydrofolate cyclo-ligase: DvMF_2318.
  Tetrahydrofolate <=> 10-Formyltetrahydrofolate. L-Methionyl-tRNA + 10-Formyltetrahydrofolate <=> Tetrahydrofolate + N-Formylmethionyl-tRNA (R03940, EC 2.1.2.9). Catalysed by methionyl-tRNA formyltransferase: DvMF_2040.
  Tetrahydrofolate <=> 5,10-Methenyltetrahydrofolate. 5'-Phosphoribosylglycinamide + 5,10-Methenyltetrahydrofolate + H2O <=> 5'-Phosphoribosyl-N-formylglycinamide + Tetrahydrofolate (R04326, EC 2.1.2.2). Catalysed by phosphoribosylglycinamide formyltransferase 1: DvMF_2769.
  Hydrogen sulfide <=> Thiosulfate. Thiosulfate + Menaquinol <=> Sulfite + Hydrogen sulfide + Menaquinone (R10149, EC 1.8.5.5). Catalysed by thiosulfate reductase / polysulfide reductase chain A: DvMF_0166, DvMF_0320; thiosulfate reductase electron transport protein: DvMF_2672.
  AMP <=> Adenosine. ATP + Adenosine <=> ADP + AMP (R00185, EC 2.7.1.20). Catalysed by adenosine kinase: DvMF_2935.
  Adenosine <=> Adenine. Adenosine + Orthophosphate <=> Adenine + alpha-D-Ribose 1-phosphate (R01561, EC 2.4.2.1). Catalysed by purine-nucleoside phosphorylase: DvMF_0821; purine-nucleoside/S-methyl-5'-thioadenosine phosphorylase / adenosine deaminase: DvMF_2317.
  ATP <=> AMP. ATP + H2O <=> AMP + Diphosphate (R00087, EC 3.6.1.9). Catalysed by nucleoside triphosphate diphosphatase: DvMF_3078.
  ATP <=> 3',5'-Cyclic AMP. ATP <=> 3',5'-Cyclic AMP + Diphosphate (R00089, EC 4.6.1.1). Catalysed by adenylate cyclase, class 2: DvMF_0460.
  dATP <=> dADP. dATP + Pyruvate <=> dADP + Phosphoenolpyruvate (R01138, EC 2.7.1.40). Catalysed by pyruvate kinase: DvMF_0965.
  dADP <=> dAMP. ATP + dAMP <=> ADP + dADP (R01547, EC 2.7.4.3). Catalysed by adenylate kinase: DvMF_0293.
  dAMP <=> Deoxyadenosine. dAMP + H2O <=> Deoxyadenosine + Orthophosphate (R02088, EC 3.1.3.5). Catalysed by 5'/3'-nucleotidase: DvMF_0021, DvMF_2962.
  Deoxyadenosine <=> Adenine. Deoxyadenosine + Orthophosphate <=> Adenine + 2-Deoxy-D-ribose 1-phosphate (R02557, EC 2.4.2.1). Catalysed by purine-nucleoside phosphorylase: DvMF_0821.
  ATP <=> dATP. ATP + Formate <=> dATP + CO2 + H2O (R11634, EC 1.1.98.6). Catalysed by ribonucleoside-triphosphate reductase (formate): DvMF_1473, DvMF_1819.
  Dimethyl sulfide <=> Dimethyl sulfoxide. Dimethyl sulfide + Menaquinone + H2O <=> Dimethyl sulfoxide + Menaquinol (R09501, EC 1.8.5.3). Catalysed by anaerobic dimethyl sulfoxide reductase subunit A: DvMF_1612; anaerobic dimethyl sulfoxide reductase subunit B: DvMF_1611.
  Cob(I)yrinate a,c diamide <=> Adenosyl cobyrinate a,c diamide. Cob(I)yrinate a,c diamide + ATP <=> Adenosyl cobyrinate a,c diamide + Triphosphate (R05220, EC 2.5.1.17). Catalysed by cob(I)alamin adenosyltransferase: DvMF_0199.
  Hypoxanthine <=> Deoxyinosine. Deoxyinosine + Orthophosphate <=> Hypoxanthine + 2-Deoxy-D-ribose 1-phosphate (R02748, EC 2.4.2.1). Catalysed by purine-nucleoside phosphorylase: DvMF_0821.
  IMP <=> Hypoxanthine. IMP + Diphosphate <=> Hypoxanthine + 5-Phospho-alpha-D-ribose 1-diphosphate (R01132, EC 2.4.2.8). Catalysed by hypoxanthine phosphoribosyltransferase: DvMF_0473.
  Dimethylallyl diphosphate <=> tRNA containing 6-isopentenyladenosine. Dimethylallyl diphosphate + tRNA adenine <=> Diphosphate + tRNA containing 6-isopentenyladenosine (R01122, EC 2.5.1.75). Catalysed by tRNA dimethylallyltransferase: DvMF_0174.
  D-Fructose 1-phosphate <=> Glycerone phosphate. D-Fructose 1-phosphate <=> Glycerone phosphate + D-Glyceraldehyde (R02568, EC 4.1.2.13). Catalysed by fructose-bisphosphate aldolase, class II: DvMF_0013; fructose-bisphosphate aldolase / 2-amino-3,7-dideoxy-D-threo-hept-6-ulosonate synthase: DvMF_1751.
  D-Mannose <=> D-Mannose 6-phosphate. Protein N(pi)-phospho-L-histidine + D-Mannose <=> Protein histidine + D-Mannose 6-phosphate (R02630, EC 2.7.1.191). Catalysed by mannose PTS system EIIA component: DvMF_0423; mannose PTS system EIIC component: DvMF_0421; mannose PTS system EIID component: DvMF_2879.
  beta-D-Glucose <=> beta-D-Glucose 6-phosphate. ATP + beta-D-Glucose <=> ADP + beta-D-Glucose 6-phosphate (R01600, EC 2.7.1.2). Catalysed by glucokinase: DvMF_0900.
  CTP <=> CMP. CTP + H2O <=> CMP + Diphosphate (R00515, EC 3.6.1.9, 3.6.1.-). Catalysed by nucleoside triphosphate diphosphatase: DvMF_3078; nucleoside triphosphate pyrophosphatase: DvMF_2587.
  CMP <=> Cytidine. CMP + H2O <=> Cytidine + Orthophosphate (R00511, EC 3.1.3.5). Catalysed by 5'/3'-nucleotidase: DvMF_0021, DvMF_2962.
  CDP <=> CMP. ATP + CMP <=> ADP + CDP (R00512, EC 2.7.4.25). Catalysed by CMP/dCMP kinase: DvMF_0909.
  dUDP <=> dUMP. ATP + dUMP <=> ADP + dUDP (R02098, EC 2.7.4.9). Catalysed by dTMP kinase: DvMF_0023.
  dUMP <=> dCMP. dCMP + H2O <=> dUMP + Ammonia (R01663, EC 3.5.4.12). Catalysed by dCMP deaminase: DvMF_3096.
  dUTP <=> UTP. UTP + Formate <=> dUTP + CO2 + H2O (R11635, EC 1.1.98.6). Catalysed by ribonucleoside-triphosphate reductase (formate): DvMF_1473, DvMF_1819.
  CTP <=> dCTP. CTP + Formate <=> dCTP + CO2 + H2O (R11636, EC 1.1.98.6). Catalysed by ribonucleoside-triphosphate reductase (formate): DvMF_1473, DvMF_1819.
  L-Serine <=> Dehydroalanine. L-Serine <=> Dehydroalanine + H2O (R00590, EC 4.3.1.17). Catalysed by L-serine dehydratase: DvMF_0011.
  L-Serine <=> 5,10-Methylenetetrahydromethanopterin. L-Serine + 5,6,7,8-Tetrahydromethanopterin <=> 5,10-Methylenetetrahydromethanopterin + Glycine + H2O (R09099, EC 2.1.2.1). Catalysed by glycine hydroxymethyltransferase: DvMF_3097.
  D-Glycerate <=> 2-Hydroxy-3-oxopropanoate. D-Glycerate + NAD+ <=> 2-Hydroxy-3-oxopropanoate + NADH + H+ (R01745, EC 1.1.1.60). Catalysed by 2-hydroxy-3-oxopropionate reductase: DvMF_2927.
  D-Glycerate <=> 2-Hydroxy-3-oxopropanoate. D-Glycerate + NADP+ <=> 2-Hydroxy-3-oxopropanoate + NADPH + H+ (R01747, EC 1.1.1.60). Catalysed by 2-hydroxy-3-oxopropionate reductase: DvMF_2927.
  Chitobiose <=> N-Acetyl-D-glucosamine. Chitobiose + H2O <=> 2 N-Acetyl-D-glucosamine (R00022, EC 3.2.1.52). Catalysed by beta-N-acetylhexosaminidase: DvMF_0835.
  Heme <=> Heme O. Heme + H2O + trans,trans-Farnesyl diphosphate <=> Heme O + Diphosphate (R07411, EC 2.5.1.141). Catalysed by heme o synthase: DvMF_0532.
  Hydroxyproline <=> L-1-Pyrroline-3-hydroxy-5-carboxylate. Hydroxyproline + NAD+ <=> L-1-Pyrroline-3-hydroxy-5-carboxylate + NADH + H+ (R03291, EC 1.5.1.2). Catalysed by pyrroline-5-carboxylate reductase: DvMF_3161.
  Hydroxyproline <=> L-1-Pyrroline-3-hydroxy-5-carboxylate. Hydroxyproline + NADP+ <=> L-1-Pyrroline-3-hydroxy-5-carboxylate + NADPH + H+ (R03293, EC 1.5.1.2). Catalysed by pyrroline-5-carboxylate reductase: DvMF_3161.
  alpha-D-Ribose 1-phosphate <=> D-Ribose 5-phosphate (R01057, EC 5.4.2.2). Catalysed by phosphoglucomutase: DvMF_0227; phosphomannomutase / phosphoglucomutase: DvMF_2673.
  UMP <=> UTP. UTP + H2O <=> UMP + Diphosphate (R00662, EC 3.6.1.9, 3.6.1.-). Catalysed by nucleoside triphosphate diphosphatase: DvMF_3078; nucleoside triphosphate pyrophosphatase: DvMF_2587.
  UMP <=> Uridine. UMP + H2O <=> Uridine + Orthophosphate (R00963, EC 3.1.3.5). Catalysed by 5'/3'-nucleotidase: DvMF_0021, DvMF_2962.
  UMP <=> Uracil. UMP + Diphosphate <=> Uracil + 5-Phospho-alpha-D-ribose 1-diphosphate (R00966, EC 2.4.2.9). Catalysed by uracil phosphoribosyltransferase: DvMF_0911; pyrimidine operon attenuation protein / uracil phosphoribosyltransferase: DvMF_0160.
  Thiamin diphosphate <=> Thiamin monophosphate. Thiamin diphosphate + H2O <=> Thiamin monophosphate + Orthophosphate (R00615, EC 3.6.1.-). Catalysed by ribosome biogenesis GTPase / thiamine phosphate phosphatase: DvMF_1486.
  Thiamin diphosphate <=> Thiamin triphosphate. Thiamin diphosphate + ADP <=> Thiamin triphosphate + AMP (R11319, EC 2.7.4.3). Catalysed by adenylate kinase: DvMF_0293.
  Inositol 1-phosphate <=> myo-Inositol. Inositol 1-phosphate + H2O <=> myo-Inositol + Orthophosphate (R01185, EC 3.1.3.25). Catalysed by myo-inositol-1(or 4)-monophosphatase: DvMF_0345, DvMF_1050.
  2-Polyprenyl-6-methoxy-1,4-benzoquinone <=> 2-Polyprenyl-3-methyl-6-methoxy-1,4-benzoquinone. 2-Polyprenyl-6-methoxy-1,4-benzoquinone + S-Adenosyl-L-methionine <=> 2-Polyprenyl-3-methyl-6-methoxy-1,4-benzoquinone + S-Adenosyl-L-homocysteine (R08774). Catalysed by demethylmenaquinone methyltransferase / 2-methoxy-6-polyprenyl-1,4-benzoquinol methylase: DvMF_2496.
  Links Ubiquinol and Ubiquinone. 2 Ubiquinol + Oxygen + 4 H+ <=> 2 Ubiquinone + 2 H2O + 4 H+ (R11325, EC 7.1.1.7). Catalysed by cytochrome bd ubiquinol oxidase subunit I: DvMF_2473; cytochrome bd ubiquinol oxidase subunit II: DvMF_2472.
  Carboxynorspermidine <=> Norspermidine. Carboxynorspermidine <=> Norspermidine + CO2 (R09082, EC 4.1.1.96). Catalysed by carboxynorspermidine decarboxylase: DvMF_1532.
  L-Aspartate 4-semialdehyde <=> L-Homocysteine. Hydrogen sulfide + L-Aspartate 4-semialdehyde + 2 Reduced ferredoxin + 2 H+ <=> L-Homocysteine + H2O + 2 Oxidized ferredoxin (R12505, EC 2.8.1.16). Catalysed by L-aspartate semialdehyde sulfurtransferase: DvMF_1464; L-aspartate semialdehyde sulfurtransferase ferredoxin: DvMF_0262.
  meso-2,6-Diaminoheptanedioate <=> UDP-N-acetylmuramoyl-L-alanyl-gamma-D-glutamyl-meso-2,6-diaminopimelate. ATP + UDP-N-acetylmuramoyl-L-alanyl-D-glutamate + meso-2,6-Diaminoheptanedioate <=> ADP + Orthophosphate + UDP-N-acetylmuramoyl-L-alanyl-gamma-D-glutamyl-meso-2,6-diaminopimelate (R02788, EC 6.3.2.13). Catalysed by UDP-N-acetylmuramoyl-L-alanyl-D-glutamate--2,6-diaminopimelate ligase: DvMF_0960.
  UDP-N-acetylmuramoyl-L-alanyl-gamma-D-glutamyl-meso-2,6-diaminopimelate <=> UDP-N-acetylmuramoyl-L-alanyl-D-glutamyl-6-carboxy-L-lysyl-D-alanyl-D-alanine. ATP + UDP-N-acetylmuramoyl-L-alanyl-gamma-D-glutamyl-meso-2,6-diaminopimelate + D-Alanyl-D-alanine <=> ADP + Orthophosphate + UDP-N-acetylmuramoyl-L-alanyl-D-glutamyl-6-carboxy-L-lysyl-D-alanyl-D-alanine (R04617, EC 6.3.2.10). Catalysed by UDP-N-acetylmuramoyl-tripeptide--D-alanyl-D-alanine ligase: DvMF_1248.
  UDP-N-acetylmuramoyl-L-alanyl-D-glutamyl-6-carboxy-L-lysyl-D-alanyl-D-alanine <=> Undecaprenyl-diphospho-N-acetylmuramoyl-L-alanyl-D-glutamyl-meso-2,6-diaminopimeloyl-D-alanyl-D-alanine. UDP-N-acetylmuramoyl-L-alanyl-D-glutamyl-6-carboxy-L-lysyl-D-alanyl-D-alanine + di-trans,poly-cis-Undecaprenyl phosphate <=> UMP + Undecaprenyl-diphospho-N-acetylmuramoyl-L-alanyl-D-glutamyl-meso-2,6-diaminopimeloyl-D-alanyl-D-alanine (R05630, EC 2.7.8.13). Catalysed by phospho-N-acetylmuramoyl-pentapeptide-transferase: DvMF_0959.
  Undecaprenyl-diphospho-N-acetylmuramoyl-L-alanyl-D-glutamyl-meso-2,6-diaminopimeloyl-D-alanyl-D-alanine <=> Undecaprenyl-diphospho-N-acetylmuramoyl-(N-acetylglucosamine)-L-alanyl-D-glutamyl-meso-2,6-diaminopimeloyl-D-alanyl-D-alanine. Undecaprenyl-diphospho-N-acetylmuramoyl-L-alanyl-D-glutamyl-meso-2,6-diaminopimeloyl-D-alanyl-D-alanine + UDP-N-acetyl-alpha-D-glucosamine <=> Undecaprenyl-diphospho-N-acetylmuramoyl-(N-acetylglucosamine)-L-alanyl-D-glutamyl-meso-2,6-diaminopimeloyl-D-alanyl-D-alanine + UDP (R05032, EC 2.4.1.227). Catalysed by UDP-N-acetylglucosamine--N-acetylmuramyl-(pentapeptide) pyrophosphoryl-undecaprenol N-acetylglucosamine transferase: DvMF_0956.
  UDP-glucose <=> D-Glucose 1-phosphate. UDP-glucose + H2O <=> UMP + D-Glucose 1-phosphate (R00287, EC 3.6.1.9). Catalysed by nucleoside triphosphate diphosphatase: DvMF_3078.
  D-Glucuronolactone <=> D-Glucarate. D-Glucuronolactone + NAD+ + 2 H2O <=> D-Glucarate + NADH + H+ (R02957, EC 1.2.1.3). Catalysed by aldehyde dehydrogenase (NAD+): DvMF_2633.
  5-Dehydro-4-deoxy-D-glucarate <=> 2-Hydroxy-3-oxopropanoate. 5-Dehydro-4-deoxy-D-glucarate <=> Pyruvate + 2-Hydroxy-3-oxopropanoate (R02754, EC 4.1.2.20). Catalysed by 2-dehydro-3-deoxyglucarate aldolase: DvMF_1898.
  Indolepyruvate <=> Indole-3-acetaldehyde. Indolepyruvate <=> Indole-3-acetaldehyde + CO2 (R01974, EC 4.1.1.74). Catalysed by indolepyruvate decarboxylase: DvMF_0027.
  Indole-3-acetaldehyde <=> Indole-3-acetate. Indole-3-acetaldehyde + NAD+ + H2O <=> Indole-3-acetate + NADH + H+ (R02678, EC 1.2.1.3). Catalysed by aldehyde dehydrogenase (NAD+): DvMF_2633.
  Phenylacetyl-CoA <=> Phenylacetic acid. Phenylacetyl-CoA + H2O <=> Phenylacetic acid + CoA (R09840, EC 3.1.2.-). Catalysed by acyl-CoA thioesterase: DvMF_2152.
  3-Hydroxyanthranilate <=> Cinnavalininate. 2 3-Hydroxyanthranilate + 4 Oxygen <=> Cinnavalininate + 2 Superoxide + 2 Hydrogen peroxide + 2 H+ (R02670, EC 1.11.1.6). Catalysed by catalase: DvMF_1242.
  Nicotinate D-ribonucleotide <=> Deamino-NAD+. Deamino-NAD+ + H2O <=> AMP + Nicotinate D-ribonucleotide (R03004, EC 3.6.1.9). Catalysed by nucleoside triphosphate diphosphatase: DvMF_3078.
  Nicotinate D-ribonucleotide <=> Nicotinate D-ribonucleoside. Nicotinate D-ribonucleotide + H2O <=> Nicotinate D-ribonucleoside + Orthophosphate (R03346, EC 3.1.3.5). Catalysed by 5'/3'-nucleotidase: DvMF_0021, DvMF_2962.
  Nicotinate D-ribonucleoside <=> Nicotinate. Nicotinate D-ribonucleoside + Orthophosphate <=> Nicotinate + alpha-D-Ribose 1-phosphate + H+ (R02295, EC 2.4.2.1). Catalysed by purine-nucleoside phosphorylase: DvMF_0821.
